One subsystem of MEint4252_SEED_model (joshamilton/Hamilton_acI_2017), a genome-scale metabolic model of an organism or community that the file does not name: 10 reactions and 7 genes.
The model file names no subsystems; reactions are grouped by the subsystem or pathway that their identifiers have in BiGG, VMH, KEGG or MetaCyc, so a group may be only a fragment of its pathway.

1. ATP: 4-(Cytidine 5'-diphospho)-2-C-methyl-D-erythritol, EC 2.7.1.148
   4--cytidine5-diphospho-2-C-methyl-D-erythritol + ATP <-> 2-phospho-4--cytidine5-diphospho-2-C-methyl-D-erythritol + ADP  (cytosol_0)
   Genes: MEint4252_CDS_1127

2. 2-Phospho-4-(cytidine 5'-diphospho)-2-C-methyl-D-erythritol, EC 4.6.1.12
   2-phospho-4--cytidine5-diphospho-2-C-methyl-D-erythritol <-> 2-C-methyl-D-erythritol2-4-cyclodiphosphate + CMP  (cytosol_0)
   Genes: MEint4252_CDS_1881

3. isopentenyl-diphosphate:NAD(P)+ oxidoreductase, EC 1.17.1.2
   H+ + 1-Hydroxy-2-methyl-2-butenyl 4-diphosphate + NADPH -> Isopentenyldiphosphate + NADP + H2O  (cytosol_0)
   Genes: MEint4252_CDS_1797

4. trans,trans-Farnesyl-diphosphate:isopentenyl-diphosphate, EC 2.5.1.29
   Isopentenyldiphosphate + Farnesyldiphosphate -> Geranylgeranyl diphosphate + PPi  (cytosol_0)
   Genes: (MEint4252_CDS_2290 or MEint4252_CDS_1825) or MEint4252_CDS_1622

5. Geranyl-diphosphate:isopentenyl-diphosphate geranyltrans-transferase, EC 2.5.1.1
   Isopentenyldiphosphate + Geranyldiphosphate -> PPi + Farnesyldiphosphate  (cytosol_0)
   Genes: (MEint4252_CDS_2290 or MEint4252_CDS_1825) or unknown genes and MEint4252_CDS_1622 and unknown gene)

6. Dimethylallyl-diphosphate:isopentenyl-diphosphate, EC 2.5.1.1
   Isopentenyldiphosphate + DMAPP -> PPi + Geranyldiphosphate  (cytosol_0)
   Genes: unknown genes and MEint4252_CDS_1622 and unknown gene

7. dimethyallyl diphosphate:NADP+ oxidoreductase, EC 1.17.1.2
   H+ + 1-Hydroxy-2-methyl-2-butenyl 4-diphosphate + NADPH -> NADP + H2O + DMAPP  (cytosol_0)
   Genes: MEint4252_CDS_1797

8. 1-Deoxy-D-xylulose-5-phosphate isomeroreductase, EC 1.1.1.267
   NADP + 2-C-methyl-D-erythritol4-phosphate <-> H+ + 1-deoxy-D-xylulose5-phosphate + NADPH  (cytosol_0)
   Genes: MEint4252_CDS_1117

9. 1-hydroxy-2-methyl-2-(E)-butenyl 4-diphosphate reductase (ipdp), EC 1.17.1.2
   H+ + NADH + 1-Hydroxy-2-methyl-2-butenyl 4-diphosphate -> Isopentenyldiphosphate + H2O + NAD  (cytosol_0)
   Genes: MEint4252_CDS_1797

10. 1-hydroxy-2-methyl-2-(E)-butenyl 4-diphosphate reductase (dmpp), EC 1.17.1.2
   H+ + NADH + 1-Hydroxy-2-methyl-2-butenyl 4-diphosphate -> H2O + NAD + DMAPP  (cytosol_0)
   Genes: MEint4252_CDS_1797

Subsystem: Terpenoid backbone biosynthesis